# Metabolic pathways - Bacteroides thetaiotaomicron 7330 (part 1 of 6)
KEGG pathway btho01100
Organism: Bacteroides thetaiotaomicron 7330 (Prokaryotes > Bacteria > Bacteroidota > Bacteroides)
The steps and any description are KEGG's general ones. This genome's genes are matched to them by orthology.
Class: Pathway map

[Fatty acid biosynthesis, elongation (module M00083, complete in this genome)]
1) Acetyl-[acyl-carrier protein] + Malonyl-[acyl-carrier protein] <=> Acetoacetyl-[acp]. Acetyl-[acyl-carrier protein] + Malonyl-[acyl-carrier protein] <=> Acetoacetyl-[acp] + CO2 + Acyl-carrier protein (R04355, EC 2.3.1.179). Catalysed by 3-oxoacyl-[acyl-carrier-protein] synthase II: fabF (Btheta7330_04942).
2) Acetoacetyl-[acp] <=> (3R)-3-Hydroxybutanoyl-[acyl-carrier protein]. (3R)-3-Hydroxybutanoyl-[acyl-carrier protein] + NADP+ <=> Acetoacetyl-[acp] + NADPH + H+ (R04533, EC 1.1.1.100). Catalysed by 3-oxoacyl-[acyl-carrier protein] reductase: fabG_2 (Btheta7330_04516).
3) (3R)-3-Hydroxybutanoyl-[acyl-carrier protein] <=> But-2-enoyl-[acyl-carrier protein]. (3R)-3-Hydroxybutanoyl-[acyl-carrier protein] <=> But-2-enoyl-[acyl-carrier protein] + H2O (R04428, EC 4.2.1.59). Catalysed by UDP-3-O-[3-hydroxymyristoyl] N-acetylglucosamine deacetylase / 3-hydroxyacyl-[acyl-carrier-protein] dehydratase: lpxC (Btheta7330_03902).
4) But-2-enoyl-[acyl-carrier protein] <=> Butyryl-[acp]. Butyryl-[acp] + NAD+ <=> But-2-enoyl-[acyl-carrier protein] + NADH + H+ (R04429, EC 1.3.1.9). Catalysed by enoyl-[acyl-carrier protein] reductase I: fabI (Btheta7330_03919); enoyl-[acyl-carrier protein] reductase II: Btheta7330_01513. Alternatively: Butyryl-[acp] + NADP+ <=> But-2-enoyl-[acyl-carrier protein] + NADPH + H+ (R04430, EC 1.3.1.10). Catalysed by enoyl-[acyl-carrier protein] reductase I: fabI.
5) Butyryl-[acp] + Malonyl-[acyl-carrier protein] <=> 3-Oxohexanoyl-[acp]. Butyryl-[acp] + Malonyl-[acyl-carrier protein] <=> 3-Oxohexanoyl-[acp] + CO2 + Acyl-carrier protein (R04952, EC 2.3.1.179). Catalysed by 3-oxoacyl-[acyl-carrier-protein] synthase II: fabF.
6) 3-Oxohexanoyl-[acp] <=> (3R)-3-Hydroxyhexanoyl-[acyl-carrier protein]. (3R)-3-Hydroxyhexanoyl-[acyl-carrier protein] + NADP+ <=> 3-Oxohexanoyl-[acp] + NADPH + H+ (R04953, EC 1.1.1.100). Catalysed by 3-oxoacyl-[acyl-carrier protein] reductase: fabG_2.
7) (3R)-3-Hydroxyhexanoyl-[acyl-carrier protein] <=> trans-Hex-2-enoyl-[acp]. (3R)-3-Hydroxyhexanoyl-[acyl-carrier protein] <=> trans-Hex-2-enoyl-[acp] + H2O (R04954, EC 4.2.1.59). Catalysed by UDP-3-O-[3-hydroxymyristoyl] N-acetylglucosamine deacetylase / 3-hydroxyacyl-[acyl-carrier-protein] dehydratase: lpxC.
8) trans-Hex-2-enoyl-[acp] <=> Hexanoyl-[acp]. Hexanoyl-[acp] + NAD+ <=> trans-Hex-2-enoyl-[acp] + NADH + H+ (R04955, EC 1.3.1.9). Catalysed by enoyl-[acyl-carrier protein] reductase I: fabI; enoyl-[acyl-carrier protein] reductase II: Btheta7330_01513. Alternatively: Hexanoyl-[acp] + NADP+ <=> trans-Hex-2-enoyl-[acp] + NADPH + H+ (R04956, EC 1.3.1.10). Catalysed by enoyl-[acyl-carrier protein] reductase I: fabI.
9) Hexanoyl-[acp] + Malonyl-[acyl-carrier protein] <=> 3-Oxooctanoyl-[acp]. Hexanoyl-[acp] + Malonyl-[acyl-carrier protein] <=> 3-Oxooctanoyl-[acp] + CO2 + Acyl-carrier protein (R04957, EC 2.3.1.179). Catalysed by 3-oxoacyl-[acyl-carrier-protein] synthase II: fabF.
10) 3-Oxooctanoyl-[acp] <=> (3R)-3-Hydroxyoctanoyl-[acyl-carrier protein]. (3R)-3-Hydroxyoctanoyl-[acyl-carrier protein] + NADP+ <=> 3-Oxooctanoyl-[acp] + NADPH + H+ (R04536, EC 1.1.1.100). Catalysed by 3-oxoacyl-[acyl-carrier protein] reductase: fabG_2.
11) (3R)-3-Hydroxyoctanoyl-[acyl-carrier protein] <=> trans-Oct-2-enoyl-[acp]. (3R)-3-Hydroxyoctanoyl-[acyl-carrier protein] <=> trans-Oct-2-enoyl-[acp] + H2O (R04537, EC 4.2.1.59). Catalysed by UDP-3-O-[3-hydroxymyristoyl] N-acetylglucosamine deacetylase / 3-hydroxyacyl-[acyl-carrier-protein] dehydratase: lpxC.
12) trans-Oct-2-enoyl-[acp] <=> Octanoyl-[acp]. Octanoyl-[acp] + NAD+ <=> trans-Oct-2-enoyl-[acp] + NADH + H+ (R04958, EC 1.3.1.9). Catalysed by enoyl-[acyl-carrier protein] reductase I: fabI; enoyl-[acyl-carrier protein] reductase II: Btheta7330_01513. Alternatively: Octanoyl-[acp] + NADP+ <=> trans-Oct-2-enoyl-[acp] + NADPH + H+ (R04959, EC 1.3.1.10). Catalysed by enoyl-[acyl-carrier protein] reductase I: fabI.
13) Octanoyl-[acp] + Malonyl-[acyl-carrier protein] <=> 3-Oxodecanoyl-[acp]. Octanoyl-[acp] + Malonyl-[acyl-carrier protein] <=> 3-Oxodecanoyl-[acp] + CO2 + Acyl-carrier protein (R04960, EC 2.3.1.179). Catalysed by 3-oxoacyl-[acyl-carrier-protein] synthase II: fabF.
14) 3-Oxodecanoyl-[acp] <=> (3R)-3-Hydroxydecanoyl-[acyl-carrier protein]. (3R)-3-Hydroxydecanoyl-[acyl-carrier protein] + NADP+ <=> 3-Oxodecanoyl-[acp] + NADPH (R04534, EC 1.1.1.100). Catalysed by 3-oxoacyl-[acyl-carrier protein] reductase: fabG_2.
15) (3R)-3-Hydroxydecanoyl-[acyl-carrier protein] <=> trans-Dec-2-enoyl-[acp]. (3R)-3-Hydroxydecanoyl-[acyl-carrier protein] <=> trans-Dec-2-enoyl-[acp] + H2O (R04535, EC 4.2.1.59). Catalysed by UDP-3-O-[3-hydroxymyristoyl] N-acetylglucosamine deacetylase / 3-hydroxyacyl-[acyl-carrier-protein] dehydratase: lpxC.
16) trans-Dec-2-enoyl-[acp] <=> Decanoyl-[acp]. Decanoyl-[acp] + NAD+ <=> trans-Dec-2-enoyl-[acp] + NADH + H+ (R04961, EC 1.3.1.9). Catalysed by enoyl-[acyl-carrier protein] reductase I: fabI; enoyl-[acyl-carrier protein] reductase II: Btheta7330_01513. Alternatively: Decanoyl-[acp] + NADP+ <=> trans-Dec-2-enoyl-[acp] + NADPH + H+ (R04962, EC 1.3.1.10). Catalysed by enoyl-[acyl-carrier protein] reductase I: fabI.
17) Decanoyl-[acp] + Malonyl-[acyl-carrier protein] <=> 3-Oxododecanoyl-[acp]. Decanoyl-[acp] + Malonyl-[acyl-carrier protein] <=> 3-Oxododecanoyl-[acp] + CO2 + Acyl-carrier protein (R04963, EC 2.3.1.179). Catalysed by 3-oxoacyl-[acyl-carrier-protein] synthase II: fabF.
18) 3-Oxododecanoyl-[acp] <=> (3R)-3-Hydroxydodecanoyl-[acyl-carrier protein]. (3R)-3-Hydroxydodecanoyl-[acyl-carrier protein] + NADP+ <=> 3-Oxododecanoyl-[acp] + NADPH + H+ (R04964, EC 1.1.1.100). Catalysed by 3-oxoacyl-[acyl-carrier protein] reductase: fabG_2.
19) (3R)-3-Hydroxydodecanoyl-[acyl-carrier protein] <=> trans-Dodec-2-enoyl-[acp]. (3R)-3-Hydroxydodecanoyl-[acyl-carrier protein] <=> trans-Dodec-2-enoyl-[acp] + H2O (R04965, EC 4.2.1.59). Catalysed by UDP-3-O-[3-hydroxymyristoyl] N-acetylglucosamine deacetylase / 3-hydroxyacyl-[acyl-carrier-protein] dehydratase: lpxC.
20) trans-Dodec-2-enoyl-[acp] <=> Dodecanoyl-[acyl-carrier protein]. Dodecanoyl-[acyl-carrier protein] + NAD+ <=> trans-Dodec-2-enoyl-[acp] + NADH + H+ (R04724, EC 1.3.1.9). Catalysed by enoyl-[acyl-carrier protein] reductase I: fabI; enoyl-[acyl-carrier protein] reductase II: Btheta7330_01513. Alternatively: Dodecanoyl-[acyl-carrier protein] + NADP+ <=> trans-Dodec-2-enoyl-[acp] + NADPH + H+ (R04725, EC 1.3.1.10). Catalysed by enoyl-[acyl-carrier protein] reductase I: fabI.
21) Dodecanoyl-[acyl-carrier protein] + Malonyl-[acyl-carrier protein] <=> 3-Oxotetradecanoyl-[acp]. Dodecanoyl-[acyl-carrier protein] + Malonyl-[acyl-carrier protein] <=> 3-Oxotetradecanoyl-[acp] + CO2 + Acyl-carrier protein (R04726, EC 2.3.1.179). Catalysed by 3-oxoacyl-[acyl-carrier-protein] synthase II: fabF.
22) 3-Oxotetradecanoyl-[acp] <=> (3R)-3-Hydroxytetradecanoyl-[acyl-carrier protein]. (3R)-3-Hydroxytetradecanoyl-[acyl-carrier protein] + NADP+ <=> 3-Oxotetradecanoyl-[acp] + NADPH + H+ (R04566, EC 1.1.1.100). Catalysed by 3-oxoacyl-[acyl-carrier protein] reductase: fabG_2.
23) (3R)-3-Hydroxytetradecanoyl-[acyl-carrier protein] <=> trans-Tetradec-2-enoyl-[acp]. (3R)-3-Hydroxytetradecanoyl-[acyl-carrier protein] <=> trans-Tetradec-2-enoyl-[acp] + H2O (R04568, EC 4.2.1.59). Catalysed by UDP-3-O-[3-hydroxymyristoyl] N-acetylglucosamine deacetylase / 3-hydroxyacyl-[acyl-carrier-protein] dehydratase: lpxC.
24) trans-Tetradec-2-enoyl-[acp] <=> Tetradecanoyl-[acp]. Tetradecanoyl-[acp] + NAD+ <=> trans-Tetradec-2-enoyl-[acp] + NADH + H+ (R04966, EC 1.3.1.9). Catalysed by enoyl-[acyl-carrier protein] reductase I: fabI; enoyl-[acyl-carrier protein] reductase II: Btheta7330_01513. Alternatively: Tetradecanoyl-[acp] + NADP+ <=> trans-Tetradec-2-enoyl-[acp] + NADPH + H+ (R04967, EC 1.3.1.10). Catalysed by enoyl-[acyl-carrier protein] reductase I: fabI.
25) Tetradecanoyl-[acp] + Malonyl-[acyl-carrier protein] <=> 3-Oxohexadecanoyl-[acp]. Tetradecanoyl-[acp] + Malonyl-[acyl-carrier protein] <=> 3-Oxohexadecanoyl-[acp] + CO2 + Acyl-carrier protein (R04968, EC 2.3.1.179). Catalysed by 3-oxoacyl-[acyl-carrier-protein] synthase II: fabF.
26) 3-Oxohexadecanoyl-[acp] <=> (3R)-3-Hydroxypalmitoyl-[acyl-carrier protein]. (3R)-3-Hydroxypalmitoyl-[acyl-carrier protein] + NADP+ <=> 3-Oxohexadecanoyl-[acp] + NADPH + H+ (R04543, EC 1.1.1.100). Catalysed by 3-oxoacyl-[acyl-carrier protein] reductase: fabG_2.
27) (3R)-3-Hydroxypalmitoyl-[acyl-carrier protein] <=> trans-Hexadec-2-enoyl-[acp]. (3R)-3-Hydroxypalmitoyl-[acyl-carrier protein] <=> trans-Hexadec-2-enoyl-[acp] + H2O (R04544, EC 4.2.1.59). Catalysed by UDP-3-O-[3-hydroxymyristoyl] N-acetylglucosamine deacetylase / 3-hydroxyacyl-[acyl-carrier-protein] dehydratase: lpxC.
28) trans-Hexadec-2-enoyl-[acp] <=> Hexadecanoyl-[acp]. Hexadecanoyl-[acp] + NAD+ <=> trans-Hexadec-2-enoyl-[acp] + NADH + H+ (R04969, EC 1.3.1.9). Catalysed by enoyl-[acyl-carrier protein] reductase I: fabI; enoyl-[acyl-carrier protein] reductase II: Btheta7330_01513. Alternatively: Hexadecanoyl-[acp] + NADP+ <=> trans-Hexadec-2-enoyl-[acp] + NADPH + H+ (R04970, EC 1.3.1.10). Catalysed by enoyl-[acyl-carrier protein] reductase I: fabI.

[Citrate cycle (TCA cycle, Krebs cycle) (module M00009, complete in this genome)]
1) Acetyl-CoA + Oxaloacetate <=> Citrate. Citrate + CoA <=> Acetyl-CoA + H2O + Oxaloacetate (R00351, EC 2.3.3.5). Catalysed by 2-methylcitrate synthase: gltA (Btheta7330_00973).
2) Citrate <=> Isocitrate. Citrate <=> cis-Aconitate + H2O (R01325, EC 4.2.1.3). Catalysed by aconitate hydratase A / 2-methylisocitrate dehydratase: acoA (Btheta7330_00971). Then: Isocitrate <=> cis-Aconitate + H2O (R01900, EC 4.2.1.3). Catalysed by aconitate hydratase A / 2-methylisocitrate dehydratase: acoA. Alternatively: Citrate <=> Isocitrate (R01324, EC 4.2.1.3). Catalysed by aconitate hydratase A / 2-methylisocitrate dehydratase: acoA.
3) Isocitrate <=> 2-Oxoglutarate. Isocitrate + NADP+ <=> Oxalosuccinate + NADPH + H+ (R01899, EC 1.1.1.42). Catalysed by isocitrate dehydrogenase: icd (Btheta7330_00972). Then: Oxalosuccinate <=> 2-Oxoglutarate + CO2 (R00268, EC 1.1.1.42). Catalysed by isocitrate dehydrogenase: icd. Alternatively: Isocitrate + NADP+ <=> 2-Oxoglutarate + CO2 + NADPH + H+ (R00267, EC 1.1.1.42). Catalysed by isocitrate dehydrogenase: icd.
4) 2-Oxoglutarate + Enzyme N6-(lipoyl)lysine => [Dihydrolipoyllysine-residue succinyltransferase] S-succinyldihydrolipoyllysine. Reaction R00621 then R03316 or R01700. No gene is listed for this step.
5) [Dihydrolipoyllysine-residue succinyltransferase] S-succinyldihydrolipoyllysine => Succinyl-CoA + Enzyme N6-(dihydrolipoyl)lysine. Succinyl-CoA + Enzyme N6-(dihydrolipoyl)lysine <=> CoA + [Dihydrolipoyllysine-residue succinyltransferase] S-succinyldihydrolipoyllysine (R02570, EC 2.3.1.61). Catalysed by 2-oxoglutarate dehydrogenase E2 component (dihydrolipoamide succinyltransferase): pdhC (Btheta7330_03066).
6) Enzyme N6-(dihydrolipoyl)lysine <=> Enzyme N6-(lipoyl)lysine. Enzyme N6-(dihydrolipoyl)lysine + NAD+ <=> Enzyme N6-(lipoyl)lysine + NADH + H+ (R07618, EC 1.8.1.4). Catalysed by dihydrolipoyl dehydrogenase: lpd (Btheta7330_03068), pdhD (Btheta7330_05120).
- Alternative to steps 4-5: 2-Oxoglutarate <=> Succinyl-CoA. 2 Reduced ferredoxin + Succinyl-CoA + CO2 + 2 H+ <=> 2 Oxidized ferredoxin + 2-Oxoglutarate + CoA (R01197, EC 1.2.7.11, 1.2.7.3). Catalysed by 2-oxoglutarate/2-oxoacid ferredoxin oxidoreductase subunit alpha: korA_1 (Btheta7330_00234), korA_2 (Btheta7330_03046); 2-oxoglutarate/2-oxoacid ferredoxin oxidoreductase subunit beta: korB_1 (Btheta7330_00233), korB_2 (Btheta7330_03048); 2-oxoglutarate ferredoxin oxidoreductase subunit delta: boxA (Btheta7330_03045); 2-oxoglutarate ferredoxin oxidoreductase subunit gamma: porC (Btheta7330_03049).
7) Succinyl-CoA <=> Succinate. ATP + Succinate + CoA <=> ADP + Orthophosphate + Succinyl-CoA (R00405, EC 6.2.1.5). Catalysed by succinyl-CoA synthetase alpha subunit: sucD (Btheta7330_02410); succinyl-CoA synthetase beta subunit: sucC (Btheta7330_02411).
8) Succinate <=> Fumarate. Quinone + Succinate <=> Hydroquinone + Fumarate (R02164, EC 1.3.5.1). Catalysed by succinate dehydrogenase flavoprotein subunit: frdA (Btheta7330_00064); succinate dehydrogenase iron-sulfur subunit: frdB (Btheta7330_00063); succinate dehydrogenase cytochrome b subunit: Btheta7330_00065.
9) Fumarate <=> (S)-Malate. (S)-Malate <=> Fumarate + H2O (R01082, EC 4.2.1.2). Catalysed by fumarate hydratase, class I: fumB (Btheta7330_00786).
10) (S)-Malate <=> Oxaloacetate. (S)-Malate + NAD+ <=> Oxaloacetate + NADH + H+ (R00342, EC 1.1.1.37). Catalysed by malate dehydrogenase: mdh_1 (Btheta7330_00504), mdh_2 (Btheta7330_04371).

[Tetrahydrofolate biosynthesis, GTP => THF (module M00126, complete in this genome)]
1) GTP <=> Formamidopyrimidine nucleoside triphosphate. GTP + H2O <=> Formamidopyrimidine nucleoside triphosphate (R00428, EC 3.5.4.16). Catalysed by GTP cyclohydrolase IA: folE (Btheta7330_00524).
2) Formamidopyrimidine nucleoside triphosphate <=> 2,5-Diaminopyrimidine nucleoside triphosphate. Formamidopyrimidine nucleoside triphosphate + H2O <=> 2,5-Diaminopyrimidine nucleoside triphosphate + Formate (R05046, EC 3.5.4.16). Catalysed by GTP cyclohydrolase IA: folE.
3) 2,5-Diaminopyrimidine nucleoside triphosphate <=> 2,5-Diamino-6-(5'-triphosphoryl-3',4'-trihydroxy-2'-oxopentyl)-amino-4-oxopyrimidine (R05048, EC 3.5.4.16). Catalysed by GTP cyclohydrolase IA: folE.
4) 2,5-Diamino-6-(5'-triphosphoryl-3',4'-trihydroxy-2'-oxopentyl)-amino-4-oxopyrimidine <=> 7,8-Dihydroneopterin 3'-triphosphate. 7,8-Dihydroneopterin 3'-triphosphate + H2O <=> 2,5-Diamino-6-(5'-triphosphoryl-3',4'-trihydroxy-2'-oxopentyl)-amino-4-oxopyrimidine (R04639, EC 3.5.4.16). Catalysed by GTP cyclohydrolase IA: folE.
5) 7,8-Dihydroneopterin 3'-triphosphate <=> Dihydroneopterin phosphate. Reaction R04638. No gene is listed for this step.
6) Dihydroneopterin phosphate <=> 7,8-Dihydroneopterin. Reaction R04621. No gene is listed for this step.
- Alternative to steps 5-6: 7,8-Dihydroneopterin 3'-triphosphate <=> 7,8-Dihydroneopterin. 7,8-Dihydroneopterin 3'-triphosphate + 3 H2O <=> 7,8-Dihydroneopterin + 3 Orthophosphate (R04620, EC 3.1.3.1). Catalysed by alkaline phosphatase: phoB_2 (Btheta7330_04588).
7) 7,8-Dihydroneopterin <=> 6-(Hydroxymethyl)-7,8-dihydropterin. 7,8-Dihydroneopterin <=> Glycolaldehyde + 6-(Hydroxymethyl)-7,8-dihydropterin (R03504, EC 4.1.2.25). Catalysed by 7,8-dihydroneopterin aldolase/epimerase/oxygenase: folB (Btheta7330_00892).
8) 6-(Hydroxymethyl)-7,8-dihydropterin <=> 6-Hydroxymethyl-7,8-dihydropterin diphosphate. ATP + 6-(Hydroxymethyl)-7,8-dihydropterin <=> AMP + 6-Hydroxymethyl-7,8-dihydropterin diphosphate (R03503, EC 2.7.6.3). Catalysed by 2-amino-4-hydroxy-6-hydroxymethyldihydropteridine diphosphokinase: Btheta7330_02364, sulD (Btheta7330_05089).
9) From the product of step 7: 6-(Hydroxymethyl)-7,8-dihydropterin <=> Dihydropteroate. 6-(Hydroxymethyl)-7,8-dihydropterin + 4-Aminobenzoate <=> Dihydropteroate + H2O (R03066, EC 2.5.1.15). Catalysed by dihydropteroate synthase: folP (Btheta7330_04641).
10) From the product of step 8: 6-Hydroxymethyl-7,8-dihydropterin diphosphate <=> Dihydropteroate. 6-Hydroxymethyl-7,8-dihydropterin diphosphate + 4-Aminobenzoate <=> Diphosphate + Dihydropteroate (R03067, EC 2.5.1.15). Catalysed by dihydropteroate synthase: folP.
11) Dihydropteroate <=> Dihydrofolate. ATP + Dihydropteroate + L-Glutamate <=> ADP + Orthophosphate + Dihydrofolate (R02237, EC 6.3.2.12, 6.3.2.17). Catalysed by dihydrofolate synthase / folylpolyglutamate synthase: fgs (Btheta7330_01886).
12) Dihydrofolate <=> Tetrahydrofolate. Tetrahydrofolate + NAD+ <=> Dihydrofolate + NADH + H+ (R00936, EC 1.5.1.3). Catalysed by dihydrofolate reductase: folA (Btheta7330_00997). Alternatively: Tetrahydrofolate + NADP+ <=> Dihydrofolate + NADPH + H+ (R00939, EC 1.5.1.3). Catalysed by dihydrofolate reductase: folA.

[Pentose phosphate pathway (Pentose phosphate cycle) (module M00004, complete in this genome)]
1) beta-D-Glucose 6-phosphate <=> D-Glucono-1,5-lactone 6-phosphate. beta-D-Glucose 6-phosphate + NADP+ <=> D-Glucono-1,5-lactone 6-phosphate + NADPH + H+ (R02736, EC 1.1.1.363, 1.1.1.49). Catalysed by glucose-6-phosphate 1-dehydrogenase: zwf (Btheta7330_02853). Alternatively: beta-D-Glucose 6-phosphate + NAD+ <=> D-Glucono-1,5-lactone 6-phosphate + NADH + H+ (R10907, EC 1.1.1.363). Catalysed by glucose-6-phosphate 1-dehydrogenase: zwf.
2) D-Glucono-1,5-lactone 6-phosphate <=> 6-Phospho-D-gluconate. D-Glucono-1,5-lactone 6-phosphate + H2O <=> 6-Phospho-D-gluconate (R02035, EC 3.1.1.31). Catalysed by 6-phosphogluconolactonase: pgl_2 (Btheta7330_02852); 6-phosphogluconolactonase: pgl_3 (Btheta7330_03700).
3) 6-Phospho-D-gluconate <=> D-Ribulose 5-phosphate. 6-Phospho-D-gluconate + NADP+ <=> D-Ribulose 5-phosphate + CO2 + NADPH + H+ (R01528, EC 1.1.1.44). Catalysed by 6-phosphogluconate dehydrogenase: gndA (Btheta7330_02854). Alternatively: 6-Phospho-D-gluconate + NAD+ <=> D-Ribulose 5-phosphate + CO2 + NADH + H+ (R10221, EC 1.1.1.343). Catalysed by 6-phosphogluconate dehydrogenase: gndA.
4) D-Ribulose 5-phosphate <=> D-Xylulose 5-phosphate (R01529, EC 5.1.3.1). Catalysed by ribulose-phosphate 3-epimerase: rpe (Btheta7330_00538).
5) From the product of step 3: D-Ribulose 5-phosphate <=> D-Ribose 5-phosphate. D-Ribose 5-phosphate <=> D-Ribulose 5-phosphate (R01056, EC 5.3.1.6). Catalysed by ribose 5-phosphate isomerase A: rpiA (Btheta7330_01061); ribose 5-phosphate isomerase B: rpiB (Btheta7330_03032).
6) D-Ribose 5-phosphate + D-Xylulose 5-phosphate <=> Sedoheptulose 7-phosphate + D-Glyceraldehyde 3-phosphate. Sedoheptulose 7-phosphate + D-Glyceraldehyde 3-phosphate <=> D-Ribose 5-phosphate + D-Xylulose 5-phosphate (R01641, EC 2.2.1.1). Catalysed by transketolase: tkt (Btheta7330_03031).
7) Sedoheptulose 7-phosphate + D-Glyceraldehyde 3-phosphate <=> D-Erythrose 4-phosphate + D-Fructose 6-phosphate (R08575, EC 2.2.1.2). Catalysed by transaldolase: tal (Btheta7330_01401).
8) D-Erythrose 4-phosphate + D-Xylulose 5-phosphate <=> D-Fructose 6-phosphate + D-Glyceraldehyde 3-phosphate. D-Fructose 6-phosphate + D-Glyceraldehyde 3-phosphate <=> D-Erythrose 4-phosphate + D-Xylulose 5-phosphate (R01067, EC 2.2.1.1). Catalysed by transketolase: tkt.
9) D-Fructose 6-phosphate <=> alpha-D-Glucose 6-phosphate. alpha-D-Glucose 6-phosphate <=> D-Fructose 6-phosphate (R13199, EC 5.3.1.9). Catalysed by glucose-6-phosphate isomerase: pgi (Btheta7330_00919).
10) alpha-D-Glucose 6-phosphate <=> beta-D-Glucose 6-phosphate (R02739, EC 5.3.1.9). Catalysed by glucose-6-phosphate isomerase: pgi.

[Valine/isoleucine biosynthesis, pyruvate => valine / 2-oxobutanoate => isoleucine (module M00019, complete in this genome)]
1) Pyruvate <=> (S)-2-Acetolactate. (S)-2-Acetolactate + CO2 <=> 2 Pyruvate (R00226, EC 2.2.1.6). Catalysed by acetolactate synthase I/II/III large subunit: ilvG (Btheta7330_00966); acetolactate synthase I/III small subunit: ilvH (Btheta7330_00967).
2) (S)-2-Acetolactate <=> 3-Hydroxy-3-methyl-2-oxobutanoic acid (R05071, EC 1.1.1.86). Catalysed by ketol-acid reductoisomerase: ilvC (Btheta7330_00969).
3) 3-Hydroxy-3-methyl-2-oxobutanoic acid => (R)-2,3-Dihydroxy-3-methylbutanoate. (R)-2,3-Dihydroxy-3-methylbutanoate + NADP+ <=> 3-Hydroxy-3-methyl-2-oxobutanoic acid + NADPH + H+ (R04440, EC 1.1.1.86). Catalysed by ketol-acid reductoisomerase: ilvC.
- Alternative to steps 2-3: (S)-2-Acetolactate => (R)-2,3-Dihydroxy-3-methylbutanoate. (R)-2,3-Dihydroxy-3-methylbutanoate + NADP+ <=> (S)-2-Acetolactate + NADPH + H+ (R04439, EC 1.1.1.86). Catalysed by ketol-acid reductoisomerase: ilvC.
4) (R)-2,3-Dihydroxy-3-methylbutanoate <=> 3-Methyl-2-oxobutanoic acid. (R)-2,3-Dihydroxy-3-methylbutanoate <=> 3-Methyl-2-oxobutanoic acid + H2O (R04441, EC 4.2.1.9). Catalysed by dihydroxy-acid dehydratase: ilvD (Btheta7330_00965).
5) 3-Methyl-2-oxobutanoic acid <=> L-Valine. L-Valine + 2-Oxoglutarate <=> 3-Methyl-2-oxobutanoic acid + L-Glutamate (R01214, EC 2.6.1.42). Catalysed by branched-chain amino acid aminotransferase: ilvE (Btheta7330_00484).
6) New starting compound: 2-Oxobutanoate <=> (S)-2-Aceto-2-hydroxybutanoate. Pyruvate + 2-Oxobutanoate <=> (S)-2-Aceto-2-hydroxybutanoate + CO2 (R08648, EC 2.2.1.6). Catalysed by acetolactate synthase I/II/III large subunit: ilvG; acetolactate synthase I/III small subunit: ilvH.
7) (S)-2-Aceto-2-hydroxybutanoate <=> (R)-3-Hydroxy-3-methyl-2-oxopentanoate (R05069, EC 1.1.1.86). Catalysed by ketol-acid reductoisomerase: ilvC.
8) (R)-3-Hydroxy-3-methyl-2-oxopentanoate => (R)-2,3-Dihydroxy-3-methylpentanoate. (R)-2,3-Dihydroxy-3-methylpentanoate + NADP+ <=> (R)-3-Hydroxy-3-methyl-2-oxopentanoate + NADPH + H+ (R05068, EC 1.1.1.86). Catalysed by ketol-acid reductoisomerase: ilvC.
9) (R)-2,3-Dihydroxy-3-methylpentanoate <=> (S)-3-Methyl-2-oxopentanoic acid. (R)-2,3-Dihydroxy-3-methylpentanoate <=> (S)-3-Methyl-2-oxopentanoic acid + H2O (R05070, EC 4.2.1.9). Catalysed by dihydroxy-acid dehydratase: ilvD.
10) (S)-3-Methyl-2-oxopentanoic acid <=> L-Isoleucine. L-Isoleucine + 2-Oxoglutarate <=> (S)-3-Methyl-2-oxopentanoic acid + L-Glutamate (R02199, EC 2.6.1.42). Catalysed by branched-chain amino acid aminotransferase: ilvE.

[Histidine biosynthesis, PRPP => histidine (module M00026, complete in this genome)]
1) 5-Phospho-alpha-D-ribose 1-diphosphate <=> 1-(5-Phospho-D-ribosyl)-ATP. 1-(5-Phospho-D-ribosyl)-ATP + Diphosphate <=> ATP + 5-Phospho-alpha-D-ribose 1-diphosphate (R01071, EC 2.4.2.17). Catalysed by ATP phosphoribosyltransferase: hisG (Btheta7330_03163).
2) 1-(5-Phospho-D-ribosyl)-ATP <=> Phosphoribosyl-AMP. 1-(5-Phospho-D-ribosyl)-ATP + H2O <=> Phosphoribosyl-AMP + Diphosphate (R04035, EC 3.6.1.31). Catalysed by phosphoribosyl-AMP cyclohydrolase / phosphoribosyl-ATP pyrophosphohydrolase: hisE (Btheta7330_01844).
3) Phosphoribosyl-AMP <=> 5-(5-Phospho-D-ribosylaminoformimino)-1-(5-phosphoribosyl)-imidazole-4-carboxamide. Phosphoribosyl-AMP + H2O <=> 5-(5-Phospho-D-ribosylaminoformimino)-1-(5-phosphoribosyl)-imidazole-4-carboxamide (R04037, EC 3.5.4.19). Catalysed by phosphoribosyl-AMP cyclohydrolase / phosphoribosyl-ATP pyrophosphohydrolase: hisE.
4) 5-(5-Phospho-D-ribosylaminoformimino)-1-(5-phosphoribosyl)-imidazole-4-carboxamide <=> N-(5'-Phospho-D-1'-ribulosylformimino)-5-amino-1-(5''-phospho-D-ribosyl)-4-imidazolecarboxamide (R04640, EC 5.3.1.16). Catalysed by phosphoribosylformimino-5-aminoimidazole carboxamide ribotide isomerase: hisA (Btheta7330_01842).
5) N-(5'-Phospho-D-1'-ribulosylformimino)-5-amino-1-(5''-phospho-D-ribosyl)-4-imidazolecarboxamide <=> D-erythro-1-(Imidazol-4-yl)glycerol 3-phosphate. N-(5'-Phospho-D-1'-ribulosylformimino)-5-amino-1-(5''-phospho-D-ribosyl)-4-imidazolecarboxamide + L-Glutamine <=> D-erythro-1-(Imidazol-4-yl)glycerol 3-phosphate + 1-(5'-Phosphoribosyl)-5-amino-4-imidazolecarboxamide + L-Glutamate (R04558, EC 4.3.2.10). Catalysed by imidazole glycerol-phosphate synthase subunit HisF: hisF (Btheta7330_01843); imidazole glycerol-phosphate synthase subunit HisH: hisH (Btheta7330_01841).
6) D-erythro-1-(Imidazol-4-yl)glycerol 3-phosphate <=> 3-(Imidazol-4-yl)-2-oxopropyl phosphate. D-erythro-1-(Imidazol-4-yl)glycerol 3-phosphate <=> 3-(Imidazol-4-yl)-2-oxopropyl phosphate + H2O (R03457, EC 4.2.1.19). Catalysed by imidazoleglycerol-phosphate dehydratase / histidinol-phosphatase: hisB (Btheta7330_03160).
7) 3-(Imidazol-4-yl)-2-oxopropyl phosphate <=> L-Histidinol phosphate. L-Histidinol phosphate + 2-Oxoglutarate <=> 3-(Imidazol-4-yl)-2-oxopropyl phosphate + L-Glutamate (R03243, EC 2.6.1.9). Catalysed by histidinol-phosphate aminotransferase: hisC (Btheta7330_03161).
8) L-Histidinol phosphate <=> L-Histidinol. L-Histidinol phosphate + H2O <=> L-Histidinol + Orthophosphate (R03013, EC 3.1.3.15). Catalysed by imidazoleglycerol-phosphate dehydratase / histidinol-phosphatase: hisB; histidinol-phosphatase (PHP family): hisK_1 (Btheta7330_01736), hisK_2 (Btheta7330_03847).
9) L-Histidinol <=> L-Histidinal. L-Histidinol + NAD+ <=> L-Histidinal + NADH + H+ (R03012, EC 1.1.1.23). Catalysed by histidinol dehydrogenase: hisD (Btheta7330_03162).
10) L-Histidinal <=> L-Histidine. L-Histidinal + H2O + NAD+ <=> L-Histidine + NADH + H+ (R01163, EC 1.1.1.23). Catalysed by histidinol dehydrogenase: hisD.

[Glycolysis (Embden-Meyerhof pathway), glucose => pyruvate (module M00001, complete in this genome)]
1) alpha-D-Glucose <=> alpha-D-Glucose 6-phosphate. ATP + alpha-D-Glucose <=> ADP + alpha-D-Glucose 6-phosphate (R01786, EC 2.7.1.1, 2.7.1.2). Catalysed by hexokinase: Btheta7330_04294; glucokinase: glcK (Btheta7330_03338), glkA (Btheta7330_04352), mak (Btheta7330_04685).
2) alpha-D-Glucose 6-phosphate <=> D-Fructose 6-phosphate. Reaction R13199 (pgi), as in step 9 of module M00004.
3) D-Fructose 6-phosphate <=> D-Fructose 1,6-bisphosphate. ATP + D-Fructose 6-phosphate <=> ADP + D-Fructose 1,6-bisphosphate (R00756, EC 2.7.1.11). Catalysed by 6-phosphofructokinase 1: pfkA_1 (Btheta7330_00982), pfkA_2 (Btheta7330_01638); ATP-dependent phosphofructokinase / diphosphate-dependent phosphofructokinase: pfkA_4 (Btheta7330_04944).
4) D-Fructose 1,6-bisphosphate <=> Glycerone phosphate + D-Glyceraldehyde 3-phosphate (R01068, EC 4.1.2.13). Catalysed by fructose-bisphosphate aldolase, class II: fda (Btheta7330_01326); fructose-bisphosphate aldolase, class I: fbaB_1 (Btheta7330_01400), fbaB_2 (Btheta7330_01634).
5) Glycerone phosphate <=> D-Glyceraldehyde 3-phosphate. D-Glyceraldehyde 3-phosphate <=> Glycerone phosphate (R01015, EC 5.3.1.1). Catalysed by triosephosphate isomerase (TIM): tpiA (Btheta7330_00522).
6) D-Glyceraldehyde 3-phosphate <=> 3-Phospho-D-glyceroyl phosphate. D-Glyceraldehyde 3-phosphate + Orthophosphate + NAD+ <=> 3-Phospho-D-glyceroyl phosphate + NADH + H+ (R01061, EC 1.2.1.12). Catalysed by glyceraldehyde 3-phosphate dehydrogenase (phosphorylating): gapA (Btheta7330_03841).
7) 3-Phospho-D-glyceroyl phosphate <=> 3-Phospho-D-glycerate. ATP + 3-Phospho-D-glycerate <=> ADP + 3-Phospho-D-glyceroyl phosphate (R01512, EC 2.7.2.3). Catalysed by phosphoglycerate kinase: pgk (Btheta7330_01346).
8) 3-Phospho-D-glycerate <=> 2-Phospho-D-glycerate. 2-Phospho-D-glycerate <=> 3-Phospho-D-glycerate (R01518, EC 5.4.2.11, 5.4.2.12). Catalysed by 2,3-bisphosphoglycerate-dependent phosphoglycerate mutase: gpmA_1 (Btheta7330_01399), gpmA_2 (Btheta7330_01635); 2,3-bisphosphoglycerate-independent phosphoglycerate mutase: gpmI (Btheta7330_04882); 2,3-bisphosphoglycerate-independent phosphoglycerate mutase: Btheta7330_00689.
9) 2-Phospho-D-glycerate <=> Phosphoenolpyruvate. 2-Phospho-D-glycerate <=> Phosphoenolpyruvate + H2O (R00658, EC 4.2.1.11). Catalysed by enolase 1/2/3: eno (Btheta7330_03406).
10) Phosphoenolpyruvate <=> Pyruvate. ATP + Pyruvate <=> ADP + Phosphoenolpyruvate (R00200, EC 2.7.1.40). Catalysed by pyruvate kinase: pyk (Btheta7330_00229).

[Riboflavin biosynthesis, plants and bacteria, GTP => riboflavin/FMN/FAD (module M00125, complete in this genome)]
1) GTP <=> 2,5-Diamino-6-(5-phospho-D-ribosylamino)pyrimidin-4(3H)-one. GTP + 4 H2O <=> Formate + 2,5-Diamino-6-(5-phospho-D-ribosylamino)pyrimidin-4(3H)-one + 2 Orthophosphate (R00425, EC 3.5.4.25). Catalysed by 3,4-dihydroxy 2-butanone 4-phosphate synthase / GTP cyclohydrolase II: ribBA (Btheta7330_00672).
2) 2,5-Diamino-6-(5-phospho-D-ribosylamino)pyrimidin-4(3H)-one <=> 5-Amino-6-(5'-phosphoribosylamino)uracil. 2,5-Diamino-6-(5-phospho-D-ribosylamino)pyrimidin-4(3H)-one + H2O <=> 5-Amino-6-(5'-phosphoribosylamino)uracil + Ammonia (R03459, EC 3.5.4.26). Catalysed by diaminohydroxyphosphoribosylaminopyrimidine deaminase / 5-amino-6-(5-phosphoribosylamino)uracil reductase: ribD (Btheta7330_04568).
3) 5-Amino-6-(5'-phosphoribosylamino)uracil <=> 5-Amino-6-(5'-phospho-D-ribitylamino)uracil. 5-Amino-6-(5'-phospho-D-ribitylamino)uracil + NADP+ <=> 5-Amino-6-(5'-phosphoribosylamino)uracil + NADPH + H+ (R03458, EC 1.1.1.193). Catalysed by diaminohydroxyphosphoribosylaminopyrimidine deaminase / 5-amino-6-(5-phosphoribosylamino)uracil reductase: ribD.
4) 5-Amino-6-(5'-phospho-D-ribitylamino)uracil <=> 5-Amino-6-(1-D-ribitylamino)uracil. 5-Amino-6-(5'-phospho-D-ribitylamino)uracil + H2O <=> 5-Amino-6-(1-D-ribitylamino)uracil + Orthophosphate (R07280, EC 3.1.3.104). Catalysed by 5-amino-6-(5-phospho-D-ribitylamino)uracil phosphatase: yihX_1 (Btheta7330_02583).
5) New starting compound: D-Ribulose 5-phosphate <=> L-3,4-Dihydroxybutan-2-one 4-phosphate. D-Ribulose 5-phosphate <=> L-3,4-Dihydroxybutan-2-one 4-phosphate + Formate (R07281, EC 4.1.99.12). Catalysed by 3,4-dihydroxy 2-butanone 4-phosphate synthase / GTP cyclohydrolase II: ribBA.
6) 5-Amino-6-(1-D-ribitylamino)uracil + L-3,4-Dihydroxybutan-2-one 4-phosphate <=> 6,7-Dimethyl-8-(D-ribityl)lumazine. 5-Amino-6-(1-D-ribitylamino)uracil + L-3,4-Dihydroxybutan-2-one 4-phosphate <=> 6,7-Dimethyl-8-(D-ribityl)lumazine + 2 H2O + Orthophosphate (R04457, EC 2.5.1.78). Catalysed by 6,7-dimethyl-8-ribityllumazine synthase: ribH (Btheta7330_03851).
7) 6,7-Dimethyl-8-(D-ribityl)lumazine <=> Riboflavin. 2 6,7-Dimethyl-8-(D-ribityl)lumazine <=> Riboflavin + 5-Amino-6-(1-D-ribitylamino)uracil (R00066, EC 2.5.1.9). Catalysed by riboflavin synthase: ribE (Btheta7330_01902).
8) Riboflavin <=> FMN. ATP + Riboflavin <=> ADP + FMN (R00549, EC 2.7.1.26). Catalysed by riboflavin kinase / FMN adenylyltransferase: ribF (Btheta7330_04402).
9) FMN <=> FAD. ATP + FMN <=> Diphosphate + FAD (R00161, EC 2.7.7.2). Catalysed by riboflavin kinase / FMN adenylyltransferase: ribF.

[Lysine biosynthesis, DAP aminotransferase pathway, aspartate => lysine (module M00527, complete in this genome)]
1) L-Aspartate <=> 4-Phospho-L-aspartate. ATP + L-Aspartate <=> ADP + 4-Phospho-L-aspartate (R00480, EC 2.7.2.4). Catalysed by aspartate kinase: lysC_1 (Btheta7330_01111), lysC_2 (Btheta7330_01846); bifunctional aspartokinase / homoserine dehydrogenase 1: thrA (Btheta7330_00688).
2) 4-Phospho-L-aspartate <=> L-Aspartate 4-semialdehyde. L-Aspartate 4-semialdehyde + Orthophosphate + NADP+ <=> 4-Phospho-L-aspartate + NADPH + H+ (R02291, EC 1.2.1.11). Catalysed by aspartate-semialdehyde dehydrogenase: asd (Btheta7330_04651).
3) L-Aspartate 4-semialdehyde <=> (2S,4S)-4-Hydroxy-2,3,4,5-tetrahydrodipicolinate. L-Aspartate 4-semialdehyde + Pyruvate <=> (2S,4S)-4-Hydroxy-2,3,4,5-tetrahydrodipicolinate + H2O (R10147, EC 4.3.3.7). Catalysed by 4-hydroxy-tetrahydrodipicolinate synthase: yagE (Btheta7330_00258), dapA (Btheta7330_02527).
4) (2S,4S)-4-Hydroxy-2,3,4,5-tetrahydrodipicolinate <=> 2,3,4,5-Tetrahydrodipicolinate. 2,3,4,5-Tetrahydrodipicolinate + NAD+ + H2O <=> (2S,4S)-4-Hydroxy-2,3,4,5-tetrahydrodipicolinate + NADH + H+ (R04198, EC 1.17.1.8). Catalysed by 4-hydroxy-tetrahydrodipicolinate reductase: dapB (Btheta7330_04980). Alternatively: 2,3,4,5-Tetrahydrodipicolinate + NADP+ + H2O <=> (2S,4S)-4-Hydroxy-2,3,4,5-tetrahydrodipicolinate + NADPH + H+ (R04199, EC 1.17.1.8). Catalysed by 4-hydroxy-tetrahydrodipicolinate reductase: dapB.
5) 2,3,4,5-Tetrahydrodipicolinate <=> LL-2,6-Diaminoheptanedioate. LL-2,6-Diaminoheptanedioate + 2-Oxoglutarate <=> 2,3,4,5-Tetrahydrodipicolinate + L-Glutamate + H2O (R07613, EC 2.6.1.83). Catalysed by LL-diaminopimelate aminotransferase: dapL_1 (Btheta7330_00528), dapL_2 (Btheta7330_02043).
6) LL-2,6-Diaminoheptanedioate <=> meso-2,6-Diaminoheptanedioate (R02735, EC 5.1.1.7). Catalysed by diaminopimelate epimerase: dapF (Btheta7330_02044).
7) meso-2,6-Diaminoheptanedioate <=> L-Lysine. meso-2,6-Diaminoheptanedioate <=> L-Lysine + CO2 (R00451, EC 4.1.1.20). Catalysed by diaminopimelate decarboxylase: lysA (Btheta7330_01847).

[De novo pyrimidine biosynthesis, glutamine (+ PRPP) => UMP (module M00051, complete in this genome)]
1) L-Glutamine <=> Carbamoyl phosphate. 2 ATP + L-Glutamine + HCO3- + H2O <=> 2 ADP + Orthophosphate + L-Glutamate + Carbamoyl phosphate (R00575, EC 6.3.5.5). Catalysed by carbamoyl-phosphate synthase large subunit: carB_1 (Btheta7330_00453), carB_2 (Btheta7330_02053); carbamoyl-phosphate synthase small subunit: carA (Btheta7330_02052).
